Cardiolipin Biosynthesis CL(i-14:0/20:0/23:0/24:0) (SMP0329212, PW334904)

Organism: Mus musculus
Category: Metabolite Pathway / Metabolic
Propagated by homology from PW248046

Reactions among these elements
1. Dihydroxyacetone phosphate + NADH => Glycerol 3-phosphate + NAD; catalyst: Glycerol-3-phosphate dehydrogenase [NAD(+)], cytoplasmic (Gpd1)
2. Isotetradecanoyl-CoA + Glycerol 3-phosphate => Coenzyme A + LysoPA(i-14:0/0:0); catalyst: Glycerol-3-phosphate acyltransferase

Proteins
Glycerol-3-phosphate dehydrogenase [NAD(+)], cytoplasmic (Gpd1, P13707); Glycerol-3-phosphate dehydrogenase [NAD(+)], cytoplasmic (Gpd1, Q5DTS5); 1-Acyl-sn-glycerol-3-phosphate acyltransferase epsilon (Agpat5, Q9D1E8); 1-acyl-sn-glycerol-3-phosphate acyltransferase epsilon (Agpat5, Q8CGN6); Phosphatidate cytidylyltransferase 2 (Cds2, Q99L43); Phosphatidate cytidylyltransferase 2 (Cds2, Q6NSU1); CDP-diacylglycerol--glycerol-3-phosphate 3-phosphatidyltransferase, mitochondrial (Pgs1, Q8BHF7); CDP-diacylglycerol--glycerol-3-phosphate 3-phosphatidyltransferase, mitochondrial (Pgs1, Q8R4R7); Phosphatidylglycerophosphatase and protein-tyrosine phosphatase 1 (Ptpmt1, Q66GT5); Phosphatidylglycerophosphatase and protein-tyrosine phosphatase 1 (Ptpmt1, Q9D622); Glycerol-3-phosphate acyltransferase; Cardiolipin synthase

Genes in the diagram
Gpam, Crls1

Metabolites
Coenzyme A; Cytidine monophosphate; Cytidine triphosphate; Dihydroxyacetone phosphate; Eicosanoyl-CoA; Glycerol 3-phosphate; Hydrogen Ion; Isotetradecanoyl-CoA; LysoPA(i-14:0/0:0); NAD; NADH; PG(16:0/16:0); Phosphate; Pyrophosphate; Water

Description
Cardiolipin (CL) is an important component of the inner mitochondrial membrane where it constitutes about 20% of the total lipid composition. It is essential for the optimal function of numerous enzymes that are involved in mitochondrial energy metabolism (Wikipedia). Cardiolipin biosynthesis occurs mainly in the mitochondria, but there also exists an alternative synthesis route for CDP-diacylglycerol that takes place in the endoplasmic reticulum. This second route may supplement this pathway. All membrane-localized enzymes are coloured dark green in the image. First, dihydroxyacetone phosphate (or glycerone phosphate) from glycolysis is used by the cytosolic enzyme glycerol-3-phosphate dehydrogenase [NAD(+)] to synthesize sn-glycerol 3-phosphate. Second, the mitochondrial outer membrane enzyme glycerol-3-phosphate acyltransferase esterifies an acyl-group to the sn-1 position of sn-glycerol 3-phosphate to form 1-acyl-sn-glycerol 3-phosphate (lysophosphatidic acid or LPA). Third, the enzyme 1-acyl-sn-glycerol-3-phosphate acyltransferase converts LPA into phosphatidic acid (PA or 1,2-diacyl-sn-glycerol 3-phosphate) by esterifying an acyl-group to the sn-2 position of the glycerol backbone. PA is then transferred to the inner mitochondrial membrane to continue cardiolipin synthesis. Fourth, magnesium-dependent phosphatidate cytidylyltransferase catalyzes the conversion of PA into CDP-diacylglycerol. Fifth, CDP-diacylglycerol--glycerol-3-phosphate 3-phosphatidyltransferase synthesizes phosphatidylglycerophosphate (PGP). Sixth, phosphatidylglycerophosphatase and protein-tyrosine phosphatase dephosphorylates PGP to form phosphatidylglycerol (PG). Last, cardiolipin synthase catalyzes the synthesis of cardiolipin by transferring a phosphatidyl group from a second CDP-diacylglycerol to PG. It requires a divalent metal cation cofactor.

References
PMID 3027100, PMID 3755721, PMID 3015943, PMID 1721057, PMID 16682971, PMID 16141072